AGORA2 Staphylococcus aureus M1531: Glyoxylate and dicarboxylate metabolism
Organism: Staphylococcus aureus M1531
7 reactions and 9 genes.

reaction | equation | compartment | EC | gene rule | PMID
Formate Dehydrogenase | Formate + NAD+ -> CO2 + NADH | cytosol | 1.2.1.2 | UEG_RS14370 or UEG_RS04290 or UEG_RS14230 | -
Glycoaldehyde:CO2 ligase | CO2 + glycolaldehyde -> H+ + 3-hydroxypyruvate | cytosol | 4.1.1.40 | - | -
glu-L[c]:ferredoxin oxidoreductase (transaminating) | Oxidized ferredoxin + 2 L-glutamate <-> 2-Oxoglutarate + Reduced ferredoxin + L-glutamine | cytosol | 1.4.7.1 | UEG_RS15110 | -
Glyoxylate Oxidase | glyoxylate + H2O + NAD+ -> 2 H+ + NADH + oxalate(2-) | cytosol | - | UEG_RS13455 or UEG_RS12570 | -
Glycolate dehydrogenase (NAD) | glyoxylate + H+ + NADH -> glycolate + NAD+ | cytosol | 1.1.1.26 | (UEG_RS14345 or UEG_RS07570) and (UEG_RS14345 or UEG_RS07570) | -
Glycolate Dehydrogenase (NADP) | glyoxylate + H+ + NADPH -> glycolate + NADP+ | cytosol | 1.1.1.79 | (UEG_RS07570 or UEG_RS14345) and (UEG_RS07570 or UEG_RS14345) | -
Phosphoglycolate Phosphatase | 2-phosphonatoglycolate(3-) + H2O -> glycolate + phosphate | cytosol | 3.1.3.18 | UEG_RS14425 | -